Bacteroides sp. D2 (cgj-tang/MAMBO_MCMC_run): Cell Envelope Biosynthesis
Organism: Bacteroides sp. D2
52 reactions and 40 genes.
The model file names no subsystems; reactions are grouped by the subsystem or pathway that their identifiers have in BiGG, VMH, KEGG or MetaCyc, so a group may be only a fragment of its pathway.

reaction | equation | compartment | EC | gene rule | PMID
3OAR40: 3-oxoacyl-[acyl-carrier-protein] reductase (n-C4:0) | Acetoacetyl-ACP + H+ + NADPH <-> (3R)-3-Hydroxyacyl-[acyl-carrier protein] + NADP+ | cytosol | 1.1.1.100 | 0000000.0.peg.1543 or 0000000.0.peg.1553 or (0000000.0.peg.2481 and 0000000.0.peg.56) or 0000000.0.peg.3649 | -
3HAD40: 3-hydroxyacyl-[acyl-carrier-protein] dehydratase (n-C4:0) | (3R)-3-Hydroxyacyl-[acyl-carrier protein] -> But-2-enoyl-[acyl-carrier protein] + H2O | cytosol | 4.2.1.59 | 0000000.0.peg.1300 | -
EAR40x: enoyl-[acyl-carrier-protein] reductase (NADH) (n-C4:0) | But-2-enoyl-[acyl-carrier protein] + H+ + NADH -> Butyryl-ACP (n-C4:0ACP) + NAD+ | cytosol | 1.3.1.9 | 0000000.0.peg.1313 | -
3OAS60: 3-oxoacyl-[acyl-carrier-protein] synthase (n-C6:0) | Butyryl-ACP (n-C4:0ACP) + H+ + Malonyl-[acyl-carrier protein] -> 3-Oxohexanoyl-[acyl-carrier protein] + acyl carrier protein + CO2 | cytosol | 2.3.1.41 | (0000000.0.peg.1544 and 0000000.0.peg.1550 and 0000000.0.peg.1552 and 0000000.0.peg.1672) or (0000000.0.peg.1672 and 0000000.0.peg.2917) | -
3OAR60: 3-oxoacyl-[acyl-carrier-protein] reductase (n-C6:0) | 3-Oxohexanoyl-[acyl-carrier protein] + H+ + NADPH <-> (R)-3-Hydroxyhexanoyl-[acyl-carrier protein] + NADP+ | cytosol | 1.1.1.100 | 0000000.0.peg.1543 or 0000000.0.peg.1553 or (0000000.0.peg.2481 and 0000000.0.peg.56) or 0000000.0.peg.3649 | -
3HAD60: 3-hydroxyacyl-[acyl-carrier-protein] dehydratase (n-C6:0) | (R)-3-Hydroxyhexanoyl-[acyl-carrier protein] -> H2O + trans-Hex-2-enoyl-[acyl-carrier protein] | cytosol | 4.2.1.59 | 0000000.0.peg.1300 | -
EAR60x: enoyl-[acyl-carrier-protein] reductase (NADH) (n-C6:0) | H+ + NADH + trans-Hex-2-enoyl-[acyl-carrier protein] -> Hexanoyl-ACP (n-C6:0ACP) + NAD+ | cytosol | 1.3.1.9 | 0000000.0.peg.1313 | -
3OAS80: 3-oxoacyl-[acyl-carrier-protein] synthase (n-C8:0) | H+ + Hexanoyl-ACP (n-C6:0ACP) + Malonyl-[acyl-carrier protein] -> 3-Oxooctanoyl-[acyl-carrier protein] + acyl carrier protein + CO2 | cytosol | 2.3.1.41 | (0000000.0.peg.1544 and 0000000.0.peg.1550 and 0000000.0.peg.1552 and 0000000.0.peg.1672) or (0000000.0.peg.1672 and 0000000.0.peg.2917) | -
3OAR80: 3-oxoacyl-[acyl-carrier-protein] reductase (n-C8:0) | 3-Oxooctanoyl-[acyl-carrier protein] + H+ + NADPH <-> (R)-3-Hydroxyoctanoyl-[acyl-carrier protein] + NADP+ | cytosol | 1.1.1.100 | 0000000.0.peg.1543 or 0000000.0.peg.1553 or (0000000.0.peg.2481 and 0000000.0.peg.56) or 0000000.0.peg.3649 | -
3HAD80: 3-hydroxyacyl-[acyl-carrier-protein] dehydratase (n-C8:0) | (R)-3-Hydroxyoctanoyl-[acyl-carrier protein] -> H2O + trans-Oct-2-enoyl-[acyl-carrier protein] | cytosol | 4.2.1.59 | 0000000.0.peg.1300 | -
EAR80x: enoyl-[acyl-carrier-protein] reductase (NADH) (n-C8:0) | H+ + NADH + trans-Oct-2-enoyl-[acyl-carrier protein] -> NAD+ + Octanoyl-ACP (n-C8:0ACP) | cytosol | 1.3.1.9 | 0000000.0.peg.1313 | -
3OAS100: 3-oxoacyl-[acyl-carrier-protein] synthase (n-C10:0) | H+ + Malonyl-[acyl-carrier protein] + Octanoyl-ACP (n-C8:0ACP) -> 3-Oxodecanoyl-[acyl-carrier protein] + acyl carrier protein + CO2 | cytosol | 2.3.1.41 | (0000000.0.peg.1544 and 0000000.0.peg.1550 and 0000000.0.peg.1552 and 0000000.0.peg.1672) or (0000000.0.peg.1672 and 0000000.0.peg.2917) | -
3OAR100: 3-oxoacyl-[acyl-carrier-protein] reductase (n-C10:0) | 3-Oxodecanoyl-[acyl-carrier protein] + H+ + NADPH <-> (R)-3-Hydroxydecanoyl-[acyl-carrier protein] + NADP+ | cytosol | 1.1.1.100 | 0000000.0.peg.1543 or 0000000.0.peg.1553 or (0000000.0.peg.2481 and 0000000.0.peg.56) or 0000000.0.peg.3649 | -
3HAD100: 3-hydroxyacyl-[acyl-carrier-protein] dehydratase (n-C10:0) | (R)-3-Hydroxydecanoyl-[acyl-carrier protein] -> H2O + trans-Dec-2-enoyl-[acyl-carrier protein] | cytosol | 4.2.1.59 | 0000000.0.peg.1300 | -
EAR100x: enoyl-[acyl-carrier-protein] reductase (NADH) (n-C10:0) | H+ + NADH + trans-Dec-2-enoyl-[acyl-carrier protein] -> Decanoyl-ACP (n-C10:0ACP) + NAD+ | cytosol | 1.3.1.9 | 0000000.0.peg.1313 | -
3OAS120: 3-oxoacyl-[acyl-carrier-protein] synthase (n-C12:0) | Decanoyl-ACP (n-C10:0ACP) + H+ + Malonyl-[acyl-carrier protein] -> 3-Oxododecanoyl-[acyl-carrier protein] + acyl carrier protein + CO2 | cytosol | 2.3.1.41 | (0000000.0.peg.1544 and 0000000.0.peg.1550 and 0000000.0.peg.1552 and 0000000.0.peg.1672) or (0000000.0.peg.1672 and 0000000.0.peg.2917) | -
3OAR120: 3-oxoacyl-[acyl-carrier-protein] reductase (n-C12:0) | 3-Oxododecanoyl-[acyl-carrier protein] + H+ + NADPH <-> (R)-3-Hydroxydodecanoyl-[acyl-carrier protein] + NADP+ | cytosol | 1.1.1.100 | 0000000.0.peg.1543 or 0000000.0.peg.1553 or (0000000.0.peg.2481 and 0000000.0.peg.56) or 0000000.0.peg.3649 | -
3HAD120: 3-hydroxyacyl-[acyl-carrier-protein] dehydratase (n-C12:0) | (R)-3-Hydroxydodecanoyl-[acyl-carrier protein] -> H2O + trans-Dodec-2-enoyl-[acyl-carrier protein] | cytosol | 4.2.1.59 | 0000000.0.peg.1300 | -
EAR120x: enoyl-[acyl-carrier-protein] reductase (NADH) (n-C12:0) | H+ + NADH + trans-Dodec-2-enoyl-[acyl-carrier protein] -> Dodecanoyl-ACP (n-C12:0ACP) + NAD+ | cytosol | 1.3.1.9 | 0000000.0.peg.1313 | -
3OAS140: 3-oxoacyl-[acyl-carrier-protein] synthase (n-C14:0) | Dodecanoyl-ACP (n-C12:0ACP) + H+ + Malonyl-[acyl-carrier protein] -> 3-Oxotetradecanoyl-[acyl-carrier protein] + acyl carrier protein + CO2 | cytosol | 2.3.1.41 | (0000000.0.peg.1544 and 0000000.0.peg.1550 and 0000000.0.peg.1552 and 0000000.0.peg.1672) or (0000000.0.peg.1672 and 0000000.0.peg.2917) | -
3OAR140: 3-oxoacyl-[acyl-carrier-protein] reductase (n-C14:0) | 3-Oxotetradecanoyl-[acyl-carrier protein] + H+ + NADPH <-> (R)-3-Hydroxytetradecanoyl-[acyl-carrier protein] + NADP+ | cytosol | 1.1.1.100 | 0000000.0.peg.1543 or 0000000.0.peg.1553 or (0000000.0.peg.2481 and 0000000.0.peg.56) or 0000000.0.peg.3649 | -
3HAD140: 3-hydroxyacyl-[acyl-carrier-protein] dehydratase (n-C14:0) | (R)-3-Hydroxytetradecanoyl-[acyl-carrier protein] -> H2O + trans-Tetradec-2-enoyl-[acyl-carrier protein] | cytosol | 4.2.1.59 | 0000000.0.peg.1300 | -
EAR140x: enoyl-[acyl-carrier-protein] reductase (NADH) (n-C14:0) | H+ + NADH + trans-Tetradec-2-enoyl-[acyl-carrier protein] -> Myristoyl-ACP (n-C14:0ACP) + NAD+ | cytosol | 1.3.1.9 | 0000000.0.peg.1313 | -
3OAS160: 3-oxoacyl-[acyl-carrier-protein] synthase (n-C16:0) | H+ + Malonyl-[acyl-carrier protein] + Myristoyl-ACP (n-C14:0ACP) -> 3-Oxohexadecanoyl-[acyl-carrier protein] + acyl carrier protein + CO2 | cytosol | 2.3.1.41 | (0000000.0.peg.1544 and 0000000.0.peg.1550 and 0000000.0.peg.1552 and 0000000.0.peg.1672) or (0000000.0.peg.1672 and 0000000.0.peg.2917) | -
3OAR160: 3-oxoacyl-[acyl-carrier-protein] reductase (n-C16:0) | 3-Oxohexadecanoyl-[acyl-carrier protein] + H+ + NADPH <-> R-3-hydroxypalmitoyl-[acyl-carrier protein] + NADP+ | cytosol | 1.1.1.100 | 0000000.0.peg.1543 or 0000000.0.peg.1553 or (0000000.0.peg.2481 and 0000000.0.peg.56) or 0000000.0.peg.3649 | -
3HAD160: 3-hydroxyacyl-[acyl-carrier-protein] dehydratase (n-C16:0) | R-3-hydroxypalmitoyl-[acyl-carrier protein] -> H2O + trans-Hexadec-2-enoyl-[acyl-carrier protein] | cytosol | 4.2.1.59 | 0000000.0.peg.1300 | -
EAR160x: enoyl-[acyl-carrier-protein] reductase (NADH) (n-C16:0) | H+ + NADH + trans-Hexadec-2-enoyl-[acyl-carrier protein] -> NAD+ + Palmitoyl-ACP (n-C16:0ACP) | cytosol | 1.3.1.9 | 0000000.0.peg.1313 | -
3OAS180: 3-oxoacyl-[acyl-carrier-protein] synthase (n-C18:0) | H+ + Malonyl-[acyl-carrier protein] + Palmitoyl-ACP (n-C16:0ACP) -> 3-Oxooctadecanoyl-[acyl-carrier protein] + acyl carrier protein + CO2 | cytosol | 2.3.1.41 | (0000000.0.peg.1550 and 0000000.0.peg.1552 and 0000000.0.peg.1672) or (0000000.0.peg.1672 and 0000000.0.peg.2917) | -
3OAR180: 3-oxoacyl-[acyl-carrier-protein] reductase (n-C18:0) | 3-Oxooctadecanoyl-[acyl-carrier protein] + H+ + NADPH <-> (R)-3-Hydroxyoctadecanoyl-[acyl-carrier protein] + NADP+ | cytosol | 1.1.1.100 | 0000000.0.peg.1543 or 0000000.0.peg.1553 or (0000000.0.peg.2481 and 0000000.0.peg.56) or 0000000.0.peg.3649 | -
3HAD180: 3-hydroxyacyl-[acyl-carrier-protein] dehydratase (n-C18:0) | (R)-3-Hydroxyoctadecanoyl-[acyl-carrier protein] -> H2O + trans-octadec-2-enoyl-[acyl-carrier protein] | cytosol | 4.2.1.59 | 0000000.0.peg.1300 | -
EAR180x: enoyl-[acyl-carrier-protein] reductase (NADH) (n-C18:0) | H+ + NADH + trans-octadec-2-enoyl-[acyl-carrier protein] -> NAD+ + Octadecanoyl-ACP (n-C18:0ACP) | cytosol | 1.3.1.9 | 0000000.0.peg.1313 | -
AACPS7: acyl-[acyl-carrier-protein] synthetase  (n-C12:0) | acyl carrier protein + ATP + laurate -> AMP + Dodecanoyl-ACP (n-C12:0ACP) + Diphosphate | cytosol | 6.2.1.20 | - | -
G1PACT: glucosamine-1-phosphate N-acetyltransferase | Acetyl-CoA + D-Glucosamine 1-phosphate -> N-Acetyl-D-glucosamine 1-phosphate + CoA + H+ | cytosol | 2.3.1.157 | 556259.3.peg.5063 | -
UAGDP: UDP-N-acetylglucosamine diphosphorylase | N-Acetyl-D-glucosamine 1-phosphate + H+ + UTP -> Diphosphate + UDP-N-acetyl-alpha-D-glucosamine(2-) | cytosol | 2.7.7.23 | 556259.3.peg.5063 | -
ACGAMT: UDP-N-acetylglucosamine:undecaprenylphosphate N-acetylglucosamine -1-phosphate transferase | UDP-N-acetyl-alpha-D-glucosamine(2-) + Undecaprenyl phosphate -> UMP + Undecaprenyl diphospho N-acetyl-glucosamine | cytosol | 2.7.8.33 | 0000000.0.peg.4361 | -
UAG2E: UDP-N-acetylglucosamine 2-epimerase | UDP-N-acetyl-alpha-D-glucosamine(2-) <-> UDP-N-acetyl-D-mannosamine | cytosol | 5.1.3.14 | 0000000.0.peg.238 | -
UAGPT3: UDP-N-acetylglucosamine-N-acetylmuramyl-(pentapeptide)pyrophosphoryl-undecaprenol N-acetylglucosamine transferase | UDP-N-acetyl-alpha-D-glucosamine(2-) + Undecaprenyl-diphospho-N-acetylmuramoyl-L-alanyl-D-glutamyl-meso-2,6-diaminopimeloyl-D-alanyl-D-alanine -> H+ + Undecaprenyl-diphospho-N-acetylmuramoyl-(N-acetylglucosamine)-L-ala-D-glu-meso-2,6-diaminopimeloyl-D-ala-D-ala + UDP | cytosol | 2.4.1.227 | 0000000.0.peg.2819 | -
G1PTT: glucose-1-phosphate thymidylyltransferase | dTTP + D-Glucose 1-phosphate + H+ -> dTDP-glucose(2-) + Diphosphate | cytosol | 2.7.7.24 | 0000000.0.peg.3676 or 0000000.0.peg.452 or 0000000.0.peg.4564 | -
TDPGDH: dTDPglucose 4,6-dehydratase | dTDP-glucose(2-) -> dTDP-4-dehydro-6-deoxy-alpha-D-glucose(2-) + H2O | cytosol | 4.2.1.46 | 0000000.0.peg.3677 or 0000000.0.peg.451 or 0000000.0.peg.4567 or 0000000.0.peg.79 | -
TDPDRE: dTDP-4-dehydrorhamnose 3,5-epimerase | dTDP-4-dehydro-6-deoxy-alpha-D-glucose(2-) -> dTDP-4-dehydro-6-deoxy-L-mannose(2-) | cytosol | 5.1.3.13 | 0000000.0.peg.450 or 0000000.0.peg.4565 or 0000000.0.peg.4760 | -
GF6PTA: glutamine-fructose-6-phosphate transaminase | D-Fructose 6-phosphate + L-glutamine -> D-Glucosamine 6-phosphate + L-glutamate(1-) | cytosol | 2.6.1.16 | 556259.3.peg.4173 | -
PGAMT: phosphoglucosamine mutase | D-Glucosamine 1-phosphate <-> D-Glucosamine 6-phosphate | cytosol | 5.4.2.10 | 556259.3.peg.1531 | -
GLUR: glutamate racemase | D-Glutamate <-> L-glutamate(1-) | cytosol | 5.1.1.3 | 556259.3.peg.2557 | -
MAN1PT2: mannose-1-phosphate guanylyltransferase (GDP) | GDP + H+ + D-Mannose 1-phosphate -> GDP-alpha-D-mannose(2-) + phosphate | cytosol | 2.7.7.22 | 0000000.0.peg.2437 or 0000000.0.peg.4178 | -
MI1PP: myo-inositol 1-phosphatase | H2O + 1D-myo-inositol 1-phosphate(2-) -> myo-inositol + phosphate | cytosol | 3.1.3.25 | 0000000.0.peg.2403 | -
UAPGR: UDP-N-acetylenolpyruvoylglucosamine reductase | H+ + NADPH + UDP-N-acetyl-3-O-(1-carboxyvinyl)-D-glucosamine -> NADP+ + UDP-N-acetylmuramate | cytosol | 1.1.1.158 | 0000000.0.peg.3559 | -
UAMAS: UDP-N-acetylmuramoyl-L-alanine synthetase | L-alanine + ATP + UDP-N-acetylmuramate -> ADP + H+ + phosphate + UDP-N-acetylmuramoyl-L-alanine | cytosol | 6.3.2.8 | 0000000.0.peg.2820 | -
UAMAGS: UDP-N-acetylmuramoyl-L-alanyl-D-glutamate synthetase | ATP + D-Glutamate + UDP-N-acetylmuramoyl-L-alanine -> ADP + H+ + phosphate + UDP-N-acetylmuramoyl-L-alanyl-D-glutamate | cytosol | 6.3.2.9 | 0000000.0.peg.2817 | -
UAAGDS: UDP-N-acetylmuramoyl-L-alanyl-D-glutamyl-meso-2,6-diaminopimelate synthetase | meso-2,6-Diaminoheptanedioate + ATP + UDP-N-acetylmuramoyl-L-alanyl-D-glutamate -> ADP + H+ + phosphate + UDP-N-acetylmuramoyl-L-alanyl-D-gamma-glutamyl-meso-2,6-diaminopimelate | cytosol | 6.3.2.13 | 0000000.0.peg.2815 | -
UGMDDS: UDP-N-acetylmuramoyl-L-alanyl-D-glutamyl-meso-2,6-diaminopimeloyl-D-alanyl-D-alanine synthetase | D-Alanyl-D-alanine + ATP + UDP-N-acetylmuramoyl-L-alanyl-D-gamma-glutamyl-meso-2,6-diaminopimelate -> ADP + H+ + phosphate + UDP-N-acetylmuramoyl-L-alanyl-D-glutamyl-meso-2,6-diaminopimeloyl-D-alanyl-D-alanine | cytosol | 6.3.2.15 | 0000000.0.peg.1433 or 0000000.0.peg.2617 | -
PAPPT3: phospho-N-acetylmuramoyl-pentapeptide-transferase (meso-2,6-diaminopimelate) | Undecaprenyl phosphate + UDP-N-acetylmuramoyl-L-alanyl-D-glutamyl-meso-2,6-diaminopimeloyl-D-alanyl-D-alanine -> Undecaprenyl-diphospho-N-acetylmuramoyl-L-alanyl-D-glutamyl-meso-2,6-diaminopimeloyl-D-alanyl-D-alanine + UMP | cytosol | 2.7.8.13 | 0000000.0.peg.2816 | -
UDCPDP: undecaprenyl-diphosphatase | H2O + Undecaprenyl diphosphate -> H+ + phosphate + Undecaprenyl phosphate | cytosol | 3.6.1.27 | 0000000.0.peg.1877 | -